Transport, Outer Membrane in Escherichia coli str. K-12 substr. MG1655
Subsystem of iJO1366 (MEWorkbench/mewcore), a genome-scale metabolic model of Escherichia coli str. K-12 substr. MG1655. It holds 46 reactions and 24 genes.

1. uridine transport via diffusion (extracellular to periplasm) (URItex)
   Uridine [extracellular] <-> Uridine [periplasm]
   Genes: tsx [b0411]

2. N-acetylneuraminate transport via diffusion (extracellular to periplasm) (ACNAMtex)
   N-Acetylneuraminate [extracellular] <-> N-Acetylneuraminate [periplasm]
   Genes: (nanC [b4311] or ompF [b0929]) or ompC [b2215]

3. copper transport out via proton antiport (CUt3)
   Cu+ [cytoplasm] + H+ [extracellular] -> H+ [cytoplasm] + Cu+ [extracellular]
   Genes: ((cusC [b0572] and cusF [b0573]) and cusB [b0574]) and cusA [b0575]

4. Fe(III)hydroxamine transport via ton system (extracellular) (FE3HOXtonex)
   H+ [periplasm] + Fe(III)hydroxamate [extracellular] -> H+ [cytoplasm] + Fe(III)hydroxamate [periplasm]
   Genes: fhuA [b0150] and ((tonB [b1252] and exbD [b3005]) and exbB [b3006])

5. aerobactin secretion (to extracellular) (ARBTNtex)
   aerobactin minus Fe3 [periplasm] + H+ [periplasm] -> H+ [cytoplasm] + aerobactin minus Fe3 [extracellular]

6. adenosine transport via diffusion (extracellular to periplasm) (ADNtex)
   Adenosine [extracellular] <-> Adenosine [periplasm]
   Genes: tsx [b0411]

7. myo-inositol phosphate transport via diffusion (extracellular to periplasm) (MINOHPtexi)
   myo-Inositol hexakisphosphate [extracellular] -> myo-Inositol hexakisphosphate [periplasm]

8. protoheme transport irreversible out via diffusion (periplasm to extracellular) (PHEMEtiex)
   Protoheme [periplasm] -> Protoheme [extracellular]

9. Coprogen transport via ton system (extracellular) (CPGNtonex)
   coprogen [extracellular] + H+ [periplasm] -> H+ [cytoplasm] + coprogen [periplasm]
   Genes: fhuE [b1102] and ((tonB [b1252] and exbD [b3005]) and exbB [b3006])

10. D-glucose transport via diffusion (extracellular to periplasm) irreversible (GLCtexi)
   D-Glucose [extracellular] -> D-Glucose [periplasm]
   Genes: lamB [b4036]

11. Cob(1)alamin transport via ton system (extermal) (CBL1tonex)
   Cob(I)alamin [extracellular] + H+ [periplasm] -> H+ [cytoplasm] + Cob(I)alamin [periplasm]
   Genes: btuB [b3966] and ((tonB [b1252] and exbD [b3005]) and exbB [b3006])

12. maltohexaose transport via diffusion (extracellular to periplasm) irreversible (MALTHXtexi)
   Maltohexaose [extracellular] -> Maltohexaose [periplasm]
   Genes: lamB [b4036]

13. ferrichrome transport via ton system (extracellular) (FECRMtonex)
   Ferrichrome [extracellular] + H+ [periplasm] -> H+ [cytoplasm] + Ferrichrome [periplasm]
   Genes: fhuA [b0150] and ((tonB [b1252] and exbD [b3005]) and exbB [b3006])

14. Chloramphenicol transport via TolC system (CMtpp)
   Chloramphenicol [periplasm] + H+ [periplasm] -> H+ [cytoplasm] + Chloramphenicol [extracellular]
   Genes: ((acrA [b0463] and acrB [b0462]) and tolC [b3035]) or ((acrA [b0463] and acrD [b2470]) and tolC [b3035])

15. Octadecanoate transport via facilitated irreversible diffusion (extracellular to periplasm) (OCDCAtexi)
   octadecanoate (n-C18:0) [extracellular] -> octadecanoate (n-C18:0) [periplasm]
   Genes: fadL [b2344]

16. deoxyadenosine transport via diffusion (extracellular to periplasm) (DADNtex)
   Deoxyadenosine [extracellular] <-> Deoxyadenosine [periplasm]
   Genes: tsx [b0411]

17. Hexadecanoate transport via facilitated irreversible diffusion (extracellular to periplasm) (HDCAtexi)
   Hexadecanoate (n-C16:0) [extracellular] -> Hexadecanoate (n-C16:0) [periplasm]
   Genes: fadL [b2344]

18. Minocycline transport via TolC system (MINCYCtpp)
   minocycline [periplasm] + H+ [periplasm] -> H+ [cytoplasm] + minocycline [extracellular]
   Genes: ((acrA [b0463] and acrB [b0462]) and tolC [b3035]) or ((acrA [b0463] and acrD [b2470]) and tolC [b3035])

19. Doxorubicin transport via TolC system (DOXRBCNtpp)
   doxorubicin [periplasm] + H+ [periplasm] -> doxorubicin [extracellular] + H+ [cytoplasm]
   Genes: ((acrA [b0463] and acrB [b0462]) and tolC [b3035]) or ((acrA [b0463] and acrD [b2470]) and tolC [b3035])

20. Octadecenoate (n-C18:1) transport via facilitated irreversible diffusion (extracellular to periplasm) (OCDCEAtexi)
   octadecenoate (n-C18:1) [extracellular] -> octadecenoate (n-C18:1) [periplasm]
   Genes: fadL [b2344]

21. Fe-enterobactin transport via ton system (extracellular) (FEENTERtonex)
   Fe-enterobactin [extracellular] + H+ [periplasm] -> H+ [cytoplasm] + Fe-enterobactin [periplasm]
   Genes: fepA [b0584] and ((tonB [b1252] and exbD [b3005]) and exbB [b3006])

22. Tetradecenoate transport via facilitated irreversible diffusion (extracellular to periplasm) (TTDCEAtexi)
   tetradecenoate (n-C14:1) [extracellular] -> tetradecenoate (n-C14:1) [periplasm]
   Genes: fadL [b2344]

23. Fusidic acid transport via TolC system (FUSAtpp)
   H+ [periplasm] + fusidic acid [periplasm] -> H+ [cytoplasm] + fusidic acid [extracellular]
   Genes: ((acrA [b0463] and acrB [b0462]) and tolC [b3035]) or ((acrA [b0463] and acrD [b2470]) and tolC [b3035])

24. deoxycytidine transport via diffusion (extracellular to periplasm) (DCYTtex)
   Deoxycytidine [extracellular] <-> Deoxycytidine [periplasm]
   Genes: tsx [b0411]

25. inosine transport via diffusion (extracellular to periplasm) (INStex)
   Inosine [extracellular] <-> Inosine [periplasm]
   Genes: tsx [b0411]

26. ferroxamine transport via ton system (extracellular) (FEOXAMtonex)
   ferroxamine [extracellular] + H+ [periplasm] -> H+ [cytoplasm] + ferroxamine [periplasm]
   Genes: fhuA [b0150] and ((tonB [b1252] and exbD [b3005]) and exbB [b3006])

27. aerobactin transport via ton system (extracellular) (ARBTNtonex)
   H+ [periplasm] + Aerobactin [extracellular] -> H+ [cytoplasm] + Aerobactin [periplasm]

28. Fatty acid (dodecanoate) transport via facilitated irreversible diffusion (extracellular to periplasm) (DDCAtexi)
   Dodecanoate (n-C12:0) [extracellular] -> Dodecanoate (n-C12:0) [periplasm]
   Genes: fadL [b2344]

29. Tetracycline transport via TolC system (TTRCYCtpp)
   tetracycline [periplasm] + H+ [periplasm] -> H+ [cytoplasm] + tetracycline [extracellular]
   Genes: ((acrA [b0463] and acrB [b0462]) and tolC [b3035]) or ((acrA [b0463] and acrD [b2470]) and tolC [b3035])

30. ferric 2,3-dihydroxybenzoylserine transport via ton system (extracellular) (FE3DHBZStonex)
   ferric 2,3-dihydroxybenzoylserine [extracellular] + H+ [periplasm] -> H+ [cytoplasm] + ferric 2,3-dihydroxybenzoylserine [periplasm]
   Genes: (fiu [b0805] and ((tonB [b1252] and exbD [b3005]) and exbB [b3006])) or (cirA [b2155] and ((tonB [b1252] and exbD [b3005]) and exbB [b3006]))

31. maltotetraoseMaltotriose transport via diffusion (extracellular to periplasm) irreversible (MALTTTRtexi)
   Maltotetraose [extracellular] -> Maltotetraose [periplasm]
   Genes: lamB [b4036]

32. Adenosylcobalimin transport via ton system (extermal) (ADOCBLtonex)
   Adenosylcobalamin [extracellular] + H+ [periplasm] -> H+ [cytoplasm] + Adenosylcobalamin [periplasm]
   Genes: btuB [b3966] and ((tonB [b1252] and exbD [b3005]) and exbB [b3006])

33. maltopentaoseMaltotriose transport via diffusion (extracellular to periplasm) irreversible (MALTPTtexi)
   Maltopentaose [extracellular] -> Maltopentaose [periplasm]
   Genes: lamB [b4036]

34. ferric-dicitrate transport via ton system (extracellular) (FE3DCITtonex)
   Fe(III)dicitrate [extracellular] + H+ [periplasm] -> H+ [cytoplasm] + Fe(III)dicitrate [periplasm]
   Genes: fecA [b4291] and ((tonB [b1252] and exbD [b3005]) and exbB [b3006])

35. 1,4-alpha-D-glucan transport via diffusion (extracellular to periplasm) irreversible (14GLUCANtexi), EC 2.4.1.161
   1,4-alpha-D-glucan [extracellular] -> 1,4-alpha-D-glucan [periplasm]
   Genes: lamB [b4036]

36. Tetradecanoate transport via facilitated irreversible diffusion (extracellular to periplasm) (TTDCAtexi)
   tetradecanoate (n-C14:0) [extracellular] -> tetradecanoate (n-C14:0) [periplasm]
   Genes: fadL [b2344]

37. deoxyuridine transport via diffusion (extracellular to periplasm) (DURItex)
   Deoxyuridine [extracellular] <-> Deoxyuridine [periplasm]
   Genes: tsx [b0411]

38. Maltotriose transport via diffusion (extracellular to periplasm) irreversible (MALTTRtexi)
   Maltotriose [extracellular] -> Maltotriose [periplasm]
   Genes: lamB [b4036]

39. Cobinamide transport via ton system (extermal) (CBItonex)
   Cobinamide [extracellular] + H+ [periplasm] -> H+ [cytoplasm] + Cobinamide [periplasm]
   Genes: btuB [b3966] and ((tonB [b1252] and exbD [b3005]) and exbB [b3006])

40. Guanine transport via diffusion (extracellular to periplasm) (GUAtex)
   Guanine [extracellular] <-> Guanine [periplasm]
   Genes: tsx [b0411]

41. maltoseMaltotriose transport via diffusion (extracellular to periplasm) irreversible (MALTtexi)
   Maltose [extracellular] -> Maltose [periplasm]
   Genes: lamB [b4036]

42. Hexadecenoate transport via facilitated irreversible diffusion (extracellular to periplasm) (HDCEAtexi)
   Hexadecenoate (n-C16:1) [extracellular] -> Hexadecenoate (n-C16:1) [periplasm]
   Genes: fadL [b2344]

43. Rifampin transport via TolC system (RFAMPtpp)
   rifampin [periplasm] + H+ [periplasm] -> H+ [cytoplasm] + rifampin [extracellular]
   Genes: ((acrA [b0463] and acrB [b0462]) and tolC [b3035]) or ((acrA [b0463] and acrD [b2470]) and tolC [b3035])

44. Rifampin transport via diffusion (extracellular to periplasm) (RFAMPtex)
   rifampin [extracellular] <-> rifampin [periplasm]
   Genes: none (spontaneous)

45. Novobiocin transport via diffusion (extracellular to periplasm) (NOVBCNtex)
   novobiocin [extracellular] <-> novobiocin [periplasm]
   Genes: none (spontaneous)

46. Novobiocin transport via TolC system (NOVBCNtpp)
   novobiocin [periplasm] + H+ [periplasm] -> H+ [cytoplasm] + novobiocin [extracellular]
   Genes: ((acrA [b0463] and acrB [b0462]) and tolC [b3035]) or ((acrA [b0463] and acrD [b2470]) and tolC [b3035])

Genes: tsx, nanC, ompF, ompC, cusC, cusF, cusB, cusA, fhuA, tonB, exbD, exbB, fhuE, lamB, btuB, acrA, acrB, tolC, acrD, fadL, fepA, fiu, cirA, fecA